One subsystem of NT5022 (franciscozorrilla/melanie_screen_GEMs), a genome-scale metabolic model of an organism or community that the file does not name: 4 reactions and 3 genes.
The model file names no subsystems; reactions are grouped by the subsystem or pathway that their identifiers have in BiGG, VMH, KEGG or MetaCyc, so a group may be only a fragment of its pathway.

1. Adenylate kinase (Inorganic triphosphate), EC 2.7.4.3
   AMP + Inorganic triphosphate <-> ADP + Diphosphate  (cytosol)
   Genes: NZ_CP028341_1_356

2. CMP deaminase, EC 3.5.4.12
   CMP + H+ + H2O -> Ammonium + UMP  (cytosol)

3. CTP synthase  NH3, EC 6.3.4.2
   ATP + Ammonium + UTP -> ADP + CTP + 2 H+ + Phosphate  (cytosol)
   Genes: NZ_CP028341_1_804

4. 5-Methylcytosine aminohydrolase, EC 3.5.4.1
   H+ + H2O + 5-Methylcytosine <-> Ammonium + Thymine  (cytosol)
   Genes: NZ_CP028341_1_1737

Genes: NZ_CP028341_1_356, NZ_CP028341_1_804, NZ_CP028341_1_1737

Subsystem: Nucleotide Metabolism